One subsystem of Dyadobacter_sp_SG02 (AuReMe/HoloInteract), a genome-scale metabolic model of Dyadobacter sp. SG02: 4 reactions and 3 genes.

1. glutamate 5-kinase
   L-glutamate + ATP → γ-L-glutamyl 5-phosphate + ADP  (cytosol)
   Genes: BMW93_RS19720

2. glutamate-5-semialdehyde dehydrogenase
   γ-L-glutamyl 5-phosphate + NADPH + H+ → L-glutamate-5-semialdehyde + phosphate + NADP+  (cytosol)
   Genes: BMW93_RS19725

3. L-glutamate 5-semialdehyde dehydratase (spontaneous)
   H+ + H2O + (S)-1-pyrroline-5-carboxylate ⇌ L-glutamate-5-semialdehyde  (cytosol)

4. pyrroline-5-carboxylate reductase
   (S)-1-pyrroline-5-carboxylate + NAD(P)H + 2 H+ → L-proline + NAD(P)+  (cytosol)
   Genes: BMW93_RS23570

Genes: BMW93_RS19720, BMW93_RS19725, BMW93_RS23570

Subsystem: L-proline biosynthesis I